Cardiolipin Biosynthesis CL(20:4(5Z,8Z,11Z,14Z)/20:2(11Z,14Z)/20:4(5Z,8Z,11Z,14Z)/20:5(5Z,8Z,11Z,14Z,17Z)) (SMP0330086)

Organism: Mus musculus
Category: Metabolite Pathway / Metabolic

Summary:
Cardiolipin (CL) is an important component of the inner mitochondrial membrane where it constitutes about 20% of the total lipid composition. It is essential for the optimal function of numerous enzymes that are involved in mitochondrial energy metabolism (Wikipedia). Cardiolipin biosynthesis occurs mainly in the mitochondria, but there also exists an alternative synthesis route for CDP-diacylglycerol that takes place in the endoplasmic reticulum. This second route may supplement this pathway. All membrane-localized enzymes are coloured dark green in the image. First, dihydroxyacetone phosphate (or glycerone phosphate) from glycolysis is used by the cytosolic enzyme glycerol-3-phosphate dehydrogenase [NAD(+)] to synthesize sn-glycerol 3-phosphate. Second, the mitochondrial outer membrane enzyme glycerol-3-phosphate acyltransferase esterifies an acyl-group to the sn-1 position of sn-glycerol 3-phosphate to form 1-acyl-sn-glycerol 3-phosphate (lysophosphatidic acid or LPA). Third, the enzyme 1-acyl-sn-glycerol-3-phosphate acyltransferase converts LPA into phosphatidic acid (PA or 1,2-diacyl-sn-glycerol 3-phosphate) by esterifying an acyl-group to the sn-2 position of the glycerol backbone. PA is then transferred to the inner mitochondrial membrane to continue cardiolipin synthesis. Fourth, magnesium-dependent phosphatidate cytidylyltransferase catalyzes the conversion of PA into CDP-diacylglycerol. Fifth, CDP-diacylglycerol--glycerol-3-phosphate 3-phosphatidyltransferase synthesizes phosphatidylglycerophosphate (PGP). Sixth, phosphatidylglycerophosphatase and protein-tyrosine phosphatase dephosphorylates PGP to form phosphatidylglycerol (PG). Last, cardiolipin synthase catalyzes the synthesis of cardiolipin by transferring a phosphatidyl group from a second CDP-diacylglycerol to PG. It requires a divalent metal cation cofactor.

References:
PMID 3027100, PMID 3755721, PMID 3015943, PMID 1721057, PMID 16682971, PMID 16141072